Pantothenate and CoA biosynthesis in Paracidovorax avenae ATCC 19860
Subsystem of KBase model GCF_000176855.2, a genome-scale metabolic model of Paracidovorax avenae ATCC 19860. It holds 11 reactions and 11 genes.
The model file names no subsystems; reactions are grouped by the subsystem or pathway that their identifiers have in BiGG, VMH, KEGG or MetaCyc, so a group may be only a fragment of its pathway.

1. CoA:apo-[acyl-carrier-protein] pantetheinephosphotransferase (rxn06023_c0), EC 2.7.8.-, 2.7.8.7
   CoA + apo-ACP <=> Adenosine 3-5-bisphosphate + ACP  (cytosol)
   Genes: acpS

2. ATP:pantothenate 4'-phosphotransferase (rxn12510_c0), EC 2.7.1.33
   ATP + PAN <=> ADP + H+ + 4-phosphopantothenate  (cytosol)
   Genes: ACAV_RS20030

3. (R)-4'-Phosphopantothenate:L-cysteine ligase (rxn09177_c0), EC 6.3.2.5
   CTP + L-Cysteine + 4-phosphopantothenate => PPi + CMP + 2 H+ + (R)-4'-Phosphopantothenoyl-L-cysteine  (cytosol)
   Genes: coaBC

4. N-[(R)-4'-Phosphopantothenoyl]-L-cysteine carboxy-lyase (rxn02341_c0), EC 4.1.1.36
   H+ + (R)-4'-Phosphopantothenoyl-L-cysteine => CO2 + Phosphopantetheine  (cytosol)
   Genes: coaBC

5. ATP:pantetheine-4'-phosphate adenylyltransferase (rxn02175_c0), EC 2.7.7.3
   ATP + Phosphopantetheine <=> PPi + Dephospho-CoA  (cytosol)
   Genes: coaD

6. ATP:dephospho-CoA 3'-phosphotransferase (rxn00100_c0), EC 2.7.1.24
   ATP + Dephospho-CoA => ADP + CoA + H+  (cytosol)
   Genes: coaE

7. (R)-4'-Phosphopantothenate:L-cysteine ligase (rxn12512_c0), EC 6.3.2.5, 6.3.2.51
   ATP + L-Cysteine + 4-phosphopantothenate => PPi + AMP + 2 H+ + (R)-4'-Phosphopantothenoyl-L-cysteine  (cytosol)
   Genes: coaBC

8. (R)-Pantoate:NADP+ 2-oxidoreductase (rxn01790_c0), EC 1.1.1.169
   NADP + Pantoate <=> NADPH + H+ + 2-Dehydropantoate  (cytosol)
   Genes: ilvC or (ACAV_RS14950 and ACAV_RS01535 and ACAV_RS07035)

9. 5,10-Methylenetetrahydrofolate:3-methyl-2-oxobutanoate hydroxymethyltransferase (rxn00912_c0), EC 2.1.2.11
   H2O + 3-Methyl-2-oxobutanoate + 5-10-Methylenetetrahydrofolate <=> Tetrahydrofolate + 2-Dehydropantoate  (cytosol)
   Genes: panB

10. 2,3-Dihydroxy-3-methylbutanoate:NADP+ oxidoreductase (isomerizing) (rxn02186_c0), EC 1.1.1.86
   NADPH + H+ + ALCTT <=> NADP + 2,3-Dihydroxy-isovalerate  (cytosol)
   Genes: ilvC

11. 2,3-Dihydroxy-3-methylbutanoate hydro-lyase (rxn00898_c0), EC 4.2.1.9
   2,3-Dihydroxy-isovalerate => H2O + 3-Methyl-2-oxobutanoate  (cytosol)
   Genes: ilvD